# Valine, leucine and isoleucine degradation - Ehrlichia chaffeensis Jax
KEGG pathway echj00280
Organism: Ehrlichia chaffeensis Jax (Prokaryotes > Bacteria > Alphaproteobacteria > Ehrlichia)
Genes are placed on KEGG's reference pathway by orthology. The organism may not use every step.
Class: Metabolism > Amino acid metabolism

Reactions
* Enzyme N6-(dihydrolipoyl)lysine => Enzyme N6-(lipoyl)lysine. Enzyme N6-(dihydrolipoyl)lysine + NAD+ <=> Enzyme N6-(lipoyl)lysine + NADH + H+ (R07618, EC 1.8.1.4). Catalysed by dihydrolipoyl dehydrogenase: ECHJAX_0169, ECHJAX_0613.
* Propanoyl-CoA => (S)-Methylmalonyl-CoA. ATP + Propanoyl-CoA + HCO3- <=> ADP + Orthophosphate + (S)-Methylmalonyl-CoA (R01859, EC 6.4.1.3). Catalysed by propionyl-CoA carboxylase alpha subunit: pccA (ECHJAX_0634); propionyl-CoA carboxylase beta subunit: ECHJAX_0534.

Compounds on the reference map, across all species
Acetyl-CoA; Thiamin diphosphate; Succinyl-CoA; Propanoyl-CoA; L-Leucine; 3-Methyl-2-oxobutanoic acid; Acetoacetate; L-Valine; 4-Methyl-2-oxopentanoate; Acetoacetyl-CoA; 2-Methyl-3-oxopropanoate; (S)-3-Hydroxy-3-methylglutaryl-CoA; L-Isoleucine; 2-Methylpropanoyl-CoA; (S)-3-Methyl-2-oxopentanoic acid; (S)-Methylmalonyl-CoA; (R)-3-Amino-2-methylpropanoate; (R)-Methylmalonyl-CoA; Methylmalonate; 3-Methylbutanoyl-CoA; 3-Methylcrotonyl-CoA; 3-Methylglutaconyl-CoA; L-3-Aminoisobutanoate; 2-Methylacetoacetyl-CoA; 2-Methylbut-2-enoyl-CoA; 2-Methylprop-2-enoyl-CoA; (2S,3S)-3-Hydroxy-2-methylbutanoyl-CoA; Branched chain fatty acid; 3-Hydroxyisovaleryl-CoA; (S)-3-Hydroxyisobutyryl-CoA; (S)-3-Hydroxyisobutyrate; (S)-Methylmalonate semialdehyde; Enzyme N6-(lipoyl)lysine; Enzyme N6-(dihydrolipoyl)lysine; 3-Methyl-1-hydroxybutyl-ThPP; [Dihydrolipoyllysine-residue (2-methylpropanoyl)transferase] S-(3-methylbutanoyl)dihydrolipoyllysine; 2-Methyl-1-hydroxypropyl-ThPP; [Dihydrolipoyllysine-residue (2-methylpropanoyl)transferase] S-(2-methylpropanoyl)dihydrolipoyllysine; 2-Methyl-1-hydroxybutyl-ThPP; [Dihydrolipoyllysine-residue (2-methylpropanoyl)transferase] S-(2-methylbutanoyl)dihydrolipoyllysine; (S)-2-Methylbutanoyl-CoA; 3-Hydroxyisovalerate

Related pathways
* Citrate cycle (TCA cycle); Pyrimidine metabolism; Propanoate metabolism; Terpenoid backbone biosynthesis
